One subsystem of AspWSBS2006 (maureencarey/paradigm), a genome-scale metabolic model of an organism or community that the file does not name: 22 reactions and 14 genes.
The model file names no subsystems; reactions are grouped by the subsystem or pathway that their identifiers have in BiGG, VMH, KEGG or MetaCyc, so a group may be only a fragment of its pathway.

reaction | equation | compartment | EC | gene rule | PMID
Erythrose 4-phosphate dehydrogenase | D-Erythrose 4-phosphate + H2O + NAD+ => 4-Phospho-D-erythronate + 2 H+ + NADH | cytosol | 1.2.1.72 | A8A55_1493-t41_1-p1 | -
Glutamyl-tRNA synthetase | ATP + L-Glutamate + TRNA (Glu) => AMP + L-Glutamyl-tRNA(Glu) + Diphosphate | cytosol | 6.1.1.24, 6.1.1.17 | A8A55_0919-t41_1-p1 | -
Molybdopterin synthase sulfurylase | ATP + H+ + MoaD Protein with carboxylate => MoaD Protein with bound AMP + Diphosphate | cytosol | - | A8A55_0361-t41_1-p1 | -
MoaD sulfuration (nadh, assumed) | IscS with bound sulfur + MoaD Protein with bound AMP + NADH => AMP + IscS sulfur acceptor protein + MoaD Protein with thiocarboxylate + NAD+ | cytosol | - | A8A55_2569-t41_1-p1 | -
ISC Cysteine desulfuration | L-Cysteine + IscS sulfur acceptor protein => L-Alanine + IscS with bound sulfur | cytosol | - | A8A55_2569-t41_1-p1 | -
Alanine transaminase | L-Alanine + Pyridoxal 5'-phosphate => Pyridoxamine 5'-phosphate + Pyruvate | cytosol | - | A8A55_0868-t41_1-p1 | -
ISC [2Fe-2S] Synthesis | FADH2 + 2 Fe2+ + 2 IscS with bound sulfur + IscU scaffold protein => FAD + 6 H+ + 2 IscS sulfur acceptor protein + IscU with bound [2Fe-2S] cluster | cytosol | - | (A8A55_0225-t41_1-p1 and A8A55_2569-t41_1-p1) or A8A55_0225-t41_1-p1 or A8A55_2569-t41_1-p1 | -
ISC [2Fe-2S] Synthesis II | FADH2 + 2 Fe2+ + 2 IscS with bound sulfur + IscU with bound [2Fe-2S] cluster => FAD + 6 H+ + 2 IscS sulfur acceptor protein + IscU with two bound [2Fe-2S] clusters | cytosol | - | (A8A55_0225-t41_1-p1 and A8A55_2569-t41_1-p1) or A8A55_0225-t41_1-p1 or A8A55_2569-t41_1-p1 | -
ISC [4Fe-4S] Reduction | FADH2 + 2 H+ + IscU with two bound [2Fe-2S] clusters => FAD + IscU with bound [4Fe-4S] cluster | cytosol | - | A8A55_0225-t41_1-p1 | -
ISC [4Fe-4S] Transfer | 4 H+ + IscU with bound [4Fe-4S] cluster => [4Fe-4S] iron-sulfur cluster + IscU scaffold protein | cytosol | - | A8A55_0225-t41_1-p1 | -
ISC [2Fe-2S] regeneration | [2Fe-1S] desulfurated iron-sulfur cluster + IscS with bound sulfur + IscU scaffold protein => 4 H+ + IscS sulfur acceptor protein + IscU with bound [2Fe-2S] cluster | cytosol | - | (A8A55_0225-t41_1-p1 and A8A55_2569-t41_1-p1) or A8A55_0225-t41_1-p1 or A8A55_2569-t41_1-p1 | -
ISC [2Fe-2S] Transfer | 4 H+ + IscU with bound [2Fe-2S] cluster => [2Fe-2S] iron-sulfur cluster + IscU scaffold protein | cytosol | - | A8A55_0225-t41_1-p1 | -
Thiazole phosphate synthesis | ATP + Dehydroglycine + 1-deoxy-D-xylulose 5-phosphate + H+ + IscS with bound sulfur + NADPH => 4-Methyl-5-(2-phosphoethyl)-thiazole + AMP + CO2 + 2 H2O + IscS sulfur acceptor protein + NADP+ + Diphosphate | cytosol | - | A8A55_0361-t41_1-p1 or A8A55_2569-t41_1-p1 | -
NAD kinase | ATP + NAD+ => ADP + H+ + NADP+ | cytosol | 2.7.1.23 | A8A55_1084-t41_1-p1 or A8A55_1085-t41_1-p1 | -
Thiazole phosphate synthesis | ATP + L-Cysteine + 1-deoxy-D-xylulose 5-phosphate + L-Tyrosine => 4-Hydroxy-benzyl alcohol + 4-Methyl-5-(2-phosphoethyl)-thiazole + L-Alanine + AMP + CO2 + H2O + H+ + Diphosphate | cytosol | - | A8A55_0397-t41_1-p1 or A8A55_2569-t41_1-p1 | -
Flavin reductase | H+ + NADPH + Riboflavin => NADP+ + Reduced riboflavin | cytosol | 1.5.1.41, 1.5.1.30 | A8A55_0755-t41_1-p1 | -
FMN reductase | FMN + H+ + NADPH => Reduced FMN + NADP+ | cytosol | 1.5.1.39, 1.5.1.-, 1.5.1.38 | A8A55_0755-t41_1-p1 | -
D-alanine transaminase | D-Alanine + Pyridoxal 5'-phosphate => Pyridoxamine 5'-phosphate + Pyruvate | cytosol | - | A8A55_0868-t41_1-p1 | -
Dihydrofolate reductase | 7,8-Dihydrofolate + H+ + NADPH => NADP+ + 5,6,7,8-Tetrahydrofolate | cytosol | 1.5.1.3 | A8A55_0326-t41_1-p1 or A8A55_0867-t41_1-p1 | -
FAD reductase | FAD + H+ + NADPH => FADH2 + NADP+ | cytosol | 1.5.1.45, 1.5.1.30 | A8A55_0755-t41_1-p1 | -
Dihydroneopterin triphosphate pyrophosphatase | 2-Amino-4-hydroxy-6-(erythro-1,2,3-trihydroxypropyl)dihydropteridine triphosphate + H2O => Dihydroneopterin monophosphate + H+ + Diphosphate | cytosol | 3.6.1.67 | A8A55_1512-t41_1-p1 | -
Dihydroneopterin monophosphate dephosphorylase | Dihydroneopterin monophosphate + H2O => Dihydroneopterin + Phosphate | cytosol | 3.6.1.- | A8A55_1512-t41_1-p1 or A8A55_3037-t41_1-p1 | -

Subsystem: Cofactor and Prosthetic Group Biosynthesis